One subsystem of AGORA2 Helicobacter pylori UM037, a genome-scale metabolic model of Helicobacter pylori UM037, version 2.01: 11 reactions and 16 genes.
Reactions are grouped by the subsystem they have in other AGORA2 strains.

1. Amide hydrolase
   Amide + H2O <-> R total + Ammonium  (cytoplasm)
   Genes: N198_RS14770

2. cyclic 2,3-diphosphoglycerate synthase
   2,3-bisphosphonato-D-glycerate(5-) + ATP + H+ <-> ADP + Cyclic 2,3-bisphospho-D-glycerate + phosphate  (cytoplasm)
   Genes: N198_RS09895

3. D-Glyceraldehyde 3-phosphate phosphatase
   L-arginine + Glyceraldehyde 3-phosphate <-> H+ + L-N2-(2-Carboxyethyl)arginine + phosphate  (cytoplasm)
   Genes: WP_020946752.1 or N198_RS10745

4. Carboxylic Acid Dissociation, EC 4.2.1.1
   CO2 + H2O <-> H+ + Bicarbonate  (cytoplasm)
   Genes: N198_RS15660 or WP_015643485.1 or WP_015643844.1 or N198_RS17030
   MetaNetX MNXR2856

5. S-Adenosyl-L-Methionine:tRNA Guanine N7-Methyltransferase;, EC 2.1.1.33
   tRNA-Containing-N7-Methylguanine + S-Adenosyl-L-homocysteine + H+ <-> tRNA-Guanine + S-Adenosyl-L-methionine  (cytoplasm)
   Genes: WP_015643894.1 or WP_015643974.1
   Rhea 42711; KEGG R00600

6. Aminoacyl-tRNA Aminoacylhydrolase, EC 3.1.1.29
   N-Substituted-Aminoacyl-tRNA + H2O -> N-Substituted-Amino-Acid + tRNA  (cytoplasm)
   Genes: N198_RS12995
   Rhea 54451; KEGG R04238

7. alcohol:NAD+ oxidoreductase
   2-Hydroxymethylnaphthalene + NAD+ <-> 2-Naphthaldehyde + H+ + NADH  (cytoplasm)
   Genes: N198_RS13935

8. alcohol:NAD+ oxidoreductase
   1-Hydroxymethylnaphthalene + NAD+ <-> 1-Naphthaldehyde + H+ + NADH  (cytoplasm)
   Genes: N198_RS13935

9. primary_alcohol:NAD+ oxidoreductase
   Primary alcohol + NAD+ <-> Aldehyde + H+ + NADH  (cytoplasm)
   Genes: N198_RS13935

10. Peroxidase (Multiple Substrates), EC 1.11.1.21, 1.11.1.6, 1.11.1.7
   Hydrogen peroxide + methanol -> formaldehyde + 2 H2O  (cytoplasm)
   Genes: WP_015644173.1 or N198_RS16805 or N198_RS10790 or WP_000961654.1
   Rhea 30694; KEGG R00602; MetaNetX MNXR103159

11. Secondary_alcohol:NAD+ oxidoreductase
   Secondary alcohol + NAD+ <-> H+ + Ketone + NADH  (cytoplasm)
   Genes: N198_RS13935

Subsystem: Miscellaneous